Cardiolipin Biosynthesis CL(8:0/a-15:0/i-20:0/23:0) (PW423304)

Organism: Mus musculus
Category: Metabolic
Propagated by homology from PW365202

Reactions among these elements:
1. Dihydroxyacetone phosphate + NADH => Glycerol 3-phosphate + NAD; catalysed by Glycerol-3-phosphate dehydrogenase [NAD(+)], cytoplasmic (Gpd1)
2. Octanoyl-CoA + Glycerol 3-phosphate => Coenzyme A + LysoPA(8:0/0:0); catalysed by Glycerol-3-phosphate acyltransferase (Gpam)
3. LysoPA(8:0/0:0) + Anteisopentadecanoyl-CoA => Coenzyme A + PA(8:0/a-15:0); catalysed by 1-Acyl-sn-glycerol-3-phosphate acyltransferase epsilon

Proteins:
Glycerol-3-phosphate dehydrogenase [NAD(+)], cytoplasmic (Gpd1, P13707); Glycerol-3-phosphate dehydrogenase [NAD(+)], cytoplasmic (Gpd1, Q5DTS5); 1-Acyl-sn-glycerol-3-phosphate acyltransferase epsilon (Agpat5, Q9D1E8); 1-acyl-sn-glycerol-3-phosphate acyltransferase epsilon (Agpat5, Q8CGN6); Phosphatidate cytidylyltransferase 2 (Cds2, Q99L43); Phosphatidate cytidylyltransferase 2 (Cds2, Q6NSU1); CDP-diacylglycerol--glycerol-3-phosphate 3-phosphatidyltransferase, mitochondrial (Pgs1, Q8BHF7); CDP-diacylglycerol--glycerol-3-phosphate 3-phosphatidyltransferase, mitochondrial (Pgs1, Q8R4R7); Phosphatidylglycerophosphatase and protein-tyrosine phosphatase 1 (Ptpmt1, Q66GT5); Phosphatidylglycerophosphatase and protein-tyrosine phosphatase 1 (Ptpmt1, Q9D622); Glycerol-3-phosphate acyltransferase; Cardiolipin synthase

Genes in the diagram:
Gpam, Crls1

Metabolites:
Anteisopentadecanoyl-CoA; Coenzyme A; Cytidine monophosphate; Cytidine triphosphate; Dihydroxyacetone phosphate; Glycerol 3-phosphate; Hydrogen Ion; LysoPA(8:0/0:0); NAD; NADH; Octanoyl-CoA; PA(8:0/a-15:0); PG(16:0/16:0); Phosphate; Pyrophosphate; Water

Summary:
Cardiolipin (CL) is an important component of the inner mitochondrial membrane where it constitutes about 20% of the total lipid composition. It is essential for the optimal function of numerous enzymes that are involved in mitochondrial energy metabolism (Wikipedia). Cardiolipin biosynthesis occurs mainly in the mitochondria, but there also exists an alternative synthesis route for CDP-diacylglycerol that takes place in the endoplasmic reticulum. This second route may supplement this pathway. All membrane-localized enzymes are coloured dark green in the image. First, dihydroxyacetone phosphate (or glycerone phosphate) from glycolysis is used by the cytosolic enzyme glycerol-3-phosphate dehydrogenase [NAD(+)] to synthesize sn-glycerol 3-phosphate. Second, the mitochondrial outer membrane enzyme glycerol-3-phosphate acyltransferase esterifies an acyl-group to the sn-1 position of sn-glycerol 3-phosphate to form 1-acyl-sn-glycerol 3-phosphate (lysophosphatidic acid or LPA). Third, the enzyme 1-acyl-sn-glycerol-3-phosphate acyltransferase converts LPA into phosphatidic acid (PA or 1,2-diacyl-sn-glycerol 3-phosphate) by esterifying an acyl-group to the sn-2 position of the glycerol backbone. PA is then transferred to the inner mitochondrial membrane to continue cardiolipin synthesis. Fourth, magnesium-dependent phosphatidate cytidylyltransferase catalyzes the conversion of PA into CDP-diacylglycerol. Fifth, CDP-diacylglycerol--glycerol-3-phosphate 3-phosphatidyltransferase synthesizes phosphatidylglycerophosphate (PGP). Sixth, phosphatidylglycerophosphatase and protein-tyrosine phosphatase dephosphorylates PGP to form phosphatidylglycerol (PG). Last, cardiolipin synthase catalyzes the synthesis of cardiolipin by transferring a phosphatidyl group from a second CDP-diacylglycerol to PG. It requires a divalent metal cation cofactor.